Transport, extracellular in Streptococcus pneumoniae GA17719
Subsystem of AGORA2 Streptococcus pneumoniae GA17719, a genome-scale metabolic model of Streptococcus pneumoniae GA17719, version 2.01. It holds 138 reactions and 116 genes.

1. 4-aminobenzoic acid transport via proton symport
   4-Aminobenzoate [extracellular space] + H+ [extracellular space] => 4-Aminobenzoate [cytosol] + H+ [cytosol]

2. Acetaldehyde Reversible Transport
   Acetaldehyde [extracellular space] <=> Acetaldehyde [cytosol]

3. N-acetylglucosamine transport via proton symport irreversible
   N-acetyl-D-glucosamine [extracellular space] + H+ [extracellular space] => N-acetyl-D-glucosamine [cytosol] + H+ [cytosol]

4. N-Acetyl-D-glucosamine transport via PEP:Pyr PTS, EC 2.7.1.69
   N-acetyl-D-glucosamine [extracellular space] + Phosphoenolpyruvate [cytosol] => N-acetyl-D-glucosamine 6-phosphate(2-) [cytosol] + Pyruvate [cytosol]
   Genes: CN85_RS08135 and CN85_RS08135 and CN85_RS10735 and unknown gene

5. N-acetylneuraminic acid uptake via ABC transporter
   N-acetylneuraminate [extracellular space] + ATP [cytosol] + H2O [cytosol] => N-acetylneuraminate [cytosol] + ADP [cytosol] + H+ [cytosol] + phosphate [cytosol]

6. acetate transporter
   Acetate [extracellular space] <=> Acetate [cytosol]

7. adenine transport in via proton symport
   Adenine [extracellular space] + H+ [extracellular space] => Adenine [cytosol] + H+ [cytosol]

8. L-alanyl-L-aspartate transport via ABC system
   L-alanyl-L-aspartate [extracellular space] + ATP [cytosol] + H2O [cytosol] => ADP [cytosol] + L-alanyl-L-aspartate [cytosol] + H+ [cytosol] + phosphate [cytosol]
   Genes: CN85_RS11965 or CN85_RS11975 or CN85_RS11970 or (CN85_RS09875 or CN85_RS11985 or CN85_RS07355 or CN85_RS06795 or CN85_RS14835)

9. L-alanyl-L-glutamine transport via ABC system
   L-alanyl-L-glutamine [extracellular space] + ATP [cytosol] + H2O [cytosol] => ADP [cytosol] + L-alanyl-L-glutamine [cytosol] + H+ [cytosol] + phosphate [cytosol]
   Genes: CN85_RS11965 or CN85_RS11975 or CN85_RS11970 or (CN85_RS06795 or CN85_RS14835 or CN85_RS07355 or CN85_RS09875 or CN85_RS11985)

10. L-alanyl-L-glutamate transport via ABC system
   L-alanyl-L-glutamate [extracellular space] + ATP [cytosol] + H2O [cytosol] => ADP [cytosol] + L-alanyl-L-glutamate [cytosol] + H+ [cytosol] + phosphate [cytosol]
   Genes: CN85_RS11965 or CN85_RS11975 or CN85_RS11970 or (CN85_RS14835 or CN85_RS06795 or CN85_RS09875 or CN85_RS11985 or CN85_RS07355)

11. L-alanylglycine transport via ABC system
   L-alanylglycine [extracellular space] + ATP [cytosol] + H2O [cytosol] => ADP [cytosol] + L-alanylglycine [cytosol] + H+ [cytosol] + phosphate [cytosol]
   Genes: CN85_RS11965 or CN85_RS11975 or CN85_RS11970 or (CN85_RS07355 or CN85_RS11985 or CN85_RS09875 or CN85_RS14835 or CN85_RS06795)

12. L-alanyl-L-histidine transport via ABC system
   L-alanyl-L-histidine [extracellular space] + ATP [cytosol] + H2O [cytosol] => ADP [cytosol] + L-alanyl-L-histidine [cytosol] + H+ [cytosol] + phosphate [cytosol]
   Genes: CN85_RS11965 or CN85_RS11975 or CN85_RS11970 or (CN85_RS11985 or CN85_RS09875 or CN85_RS07355 or CN85_RS14835 or CN85_RS06795)

13. L-alanyl-L-leucine transport via ABC system
   L-alanyl-L-leucine [extracellular space] + ATP [cytosol] + H2O [cytosol] => ADP [cytosol] + L-alanyl-L-leucine [cytosol] + H+ [cytosol] + phosphate [cytosol]
   Genes: CN85_RS11965 or CN85_RS11975 or CN85_RS11970 or (CN85_RS07355 or CN85_RS11985 or CN85_RS09875 or CN85_RS06795 or CN85_RS14835)

14. L-alanyl-L-threonine transport via ABC system
   L-alanyl-L-threonine [extracellular space] + ATP [cytosol] + H2O [cytosol] => ADP [cytosol] + L-alanyl-L-threonine [cytosol] + H+ [cytosol] + phosphate [cytosol]
   Genes: CN85_RS11965 or CN85_RS11975 or CN85_RS11970 or (CN85_RS07355 or CN85_RS09875 or CN85_RS11985 or CN85_RS14835 or CN85_RS06795)

15. L-Alanine Reversible Transport via Proton Symport
   L-alanine [extracellular space] + H+ [extracellular space] <=> L-alanine [cytosol] + H+ [cytosol]

16. arbutin transport via PEP:Pyr PTS
   Arbutin [extracellular space] + Phosphoenolpyruvate [cytosol] => Arbutin 6-phosphate [cytosol] + Pyruvate [cytosol]
   Genes: CN85_RS05245 and CN85_RS10735 and unknown gene and CN85_RS05245 and CN85_RS05245

17. L-arabinose transport via ABC system, EC 3.6.3.17
   L-arabinose [extracellular space] + ATP [cytosol] + H2O [cytosol] => ADP [cytosol] + L-arabinose [cytosol] + H+ [cytosol] + phosphate [cytosol]
   Genes: ((CN85_RS08635 or CN85_RS12005) and (CN85_RS03715 or CN85_RS12010) and CN85_RS12015) or CN85_RS07625

18. L-arginine transport via ABC system, EC 3.6.3.21
   L-arginine [extracellular space] + ATP [cytosol] + H2O [cytosol] => ADP [cytosol] + L-arginine [cytosol] + H+ [cytosol] + phosphate [cytosol]
   Genes: 760792.3.771_30.peg

19. Y+Lat2 Utilized Transport
   L-arginine [extracellular space] + Ornithine [cytosol] <=> L-arginine [cytosol] + Ornithine [extracellular space]
   Genes: 760792.3.2111.peg

20. L arginine transport in via proton symport
   L-arginine [extracellular space] + H+ [extracellular space] => L-arginine [cytosol] + H+ [cytosol]

21. L-asparagine reversible transport via proton symport
   L-asparagine [extracellular space] + H+ [extracellular space] <=> L-asparagine [cytosol] + H+ [cytosol]

22. L-aspartate reversible transport via proton symport
   L-aspartate [extracellular space] + H+ [extracellular space] <=> L-aspartate [cytosol] + H+ [cytosol]

23. Biotin transport via ABC system
   ATP [cytosol] + Biotin [extracellular space] + H2O [cytosol] => ADP [cytosol] + Biotin [cytosol] + H+ [cytosol] + phosphate [cytosol]
   Genes: 760792.3.809_16.peg

24. Calcium transport via proton antiport, irreversible
   calcium(2+) [extracellular space] + H+ [cytosol] => calcium(2+) [cytosol] + H+ [extracellular space]

25. cadmium transport out via ABC system, EC 3.6.3.3, 3.6.3.46
   ATP [cytosol] + Cadmium [cytosol] + H2O [cytosol] => ADP [cytosol] + Cadmium [extracellular space] + H+ [cytosol] + phosphate [cytosol]
   Genes: CN85_RS05915 or CN85_RS13310

26. cadmium transport out via antiport, reversible
   Cadmium [cytosol] + H+ [extracellular space] + potassium [extracellular space] <=> Cadmium [extracellular space] + H+ [cytosol] + potassium [cytosol]
   Genes: CN85_RS08890

27. potassium transport via uniport reversible (facilitated diffusion)
   potassium [extracellular space] <=> potassium [cytosol]

28. potassium proton antiporter irreversible
   H+ [extracellular space] + potassium [cytosol] => H+ [cytosol] + potassium [extracellular space]
   Genes: (CN85_RS09380 or CN85_RS03655) or (CN85_RS09375 or CN85_RS03660)

29. Zinc transport out via antiport
   H+ [extracellular space] + potassium [extracellular space] + Zinc [cytosol] <=> H+ [cytosol] + potassium [cytosol] + Zinc [extracellular space]
   Genes: CN85_RS08890

30. zinc transport via ABC system, EC 3.6.3.5
   ATP [cytosol] + H2O [cytosol] + Zinc [extracellular space] => ADP [cytosol] + H+ [cytosol] + phosphate [cytosol] + Zinc [cytosol]
   Genes: CN85_RS13645 and unknown gene and CN85_RS13650

31. cellobiose transport via PEPPyr PTS
   cellobiose [extracellular space] + Phosphoenolpyruvate [cytosol] => 6-Phospho-beta-D-glucosyl-(1,4)-D-glucose [cytosol] + Pyruvate [cytosol]
   Genes: ((CN85_RS04840 or CN85_RS04530 or CN85_RS12850 or CN85_RS09405) and (CN85_RS12860 or CN85_RS04830 or CN85_RS04520)) or (CN85_RS12855 or CN85_RS04820 or CN85_RS04525)

32. L-cysteinylglycine transport via ABC system
   ATP [cytosol] + L-cysteinylglycine [extracellular space] + H2O [cytosol] => ADP [cytosol] + L-cysteinylglycine [cytosol] + H+ [cytosol] + phosphate [cytosol]
   Genes: CN85_RS11965 or CN85_RS11975 or CN85_RS11970 or (CN85_RS11985 or CN85_RS09875 or CN85_RS07355 or CN85_RS06795 or CN85_RS14835)

33. CO2 Transporter via Diffusion
   CO2 [extracellular space] <=> CO2 [cytosol]

34. cobalt transport in/out via permease (no H+)
   Co2+ [cytosol] <=> Co2+ [extracellular space]
   Genes: CN85_RS04155 or CN85_RS08480

35. L-cysteine transport via ABC system, EC 3.6.3.21
   ATP [cytosol] + L-cysteine [extracellular space] + H2O [cytosol] => ADP [cytosol] + L-cysteine [cytosol] + H+ [cytosol] + phosphate [cytosol]
   Genes: 760792.3.166_19.peg or 760792.3.449_19.peg

36. M-diaminopimelic acid ABC transport
   meso-2,6-Diaminoheptanedioate [extracellular space] + ATP [cytosol] + H2O [cytosol] => meso-2,6-Diaminoheptanedioate [cytosol] + ADP [cytosol] + H+ [cytosol] + phosphate [cytosol]

37. Gemcitabine (2,2-difluorodeoxycytidine) Purine nucleoside ABC transporter
   ATP [cytosol] + Gemcitabine [extracellular space] + H2O [cytosol] => ADP [cytosol] + Gemcitabine [cytosol] + H+ [cytosol] + phosphate [cytosol]
   Genes: 760792.3.747_25.peg or 760792.3.748_24.peg or 760792.3.749_23.peg

38. 2,2-Difluorodeoxyuridine export
   2,2-Difluorodeoxyuridine [cytosol] => 2,2-Difluorodeoxyuridine [extracellular space]
   Genes: 760792.3.747_25.peg or 760792.3.748_24.peg or 760792.3.749_23.peg

39. ethanol reversible transport via proton symport
   Ethanol [extracellular space] + H+ [extracellular space] <=> Ethanol [cytosol] + H+ [cytosol]

40. iron (II) transport via ABC system
   ATP [cytosol] + Fe2+ [extracellular space] + H2O [cytosol] => ADP [cytosol] + Fe2+ [cytosol] + H+ [cytosol] + phosphate [cytosol]

41. iron (III) transport via ABC system, EC 3.6.3.30
   ATP [cytosol] + Fe3+ [extracellular space] + H2O [cytosol] => ADP [cytosol] + Fe3+ [cytosol] + H+ [cytosol] + phosphate [cytosol]

42. Folate Transport by ABCa11
   ATP [cytosol] + Folate [cytosol] + H2O [cytosol] => ADP [cytosol] + Folate [extracellular space] + H+ [cytosol] + phosphate [cytosol]
   Genes: 760792.3.2185_27.peg

43. formate transport via diffusion
   Formate [extracellular space] <=> Formate [cytosol]

44. D-fructose transport via PEP:Pyr PTS
   D-Fructose [extracellular space] + Phosphoenolpyruvate [cytosol] => D-Fructose 1-phosphate [cytosol] + Pyruvate [cytosol]
   Genes: (CN85_RS07795 or CN85_RS06685) and (CN85_RS07795 or CN85_RS06685) and CN85_RS10735 and unknown gene and (CN85_RS06685 or CN85_RS07795)

45. Transport of D-Fructose via Uniport
   D-Fructose [extracellular space] <=> D-Fructose [cytosol]

46. Galactitol transport via PEP:Pyr PTS
   galactitol [extracellular space] + Phosphoenolpyruvate [cytosol] => Galactitol 1-phosphate [cytosol] + Pyruvate [cytosol]
   Genes: unknown gene and CN85_RS10735 and unknown genes

47. D-galactose transport via ABC system, EC 3.6.3.17
   ATP [cytosol] + D-Galactose [extracellular space] + H2O [cytosol] => ADP [cytosol] + D-Galactose [cytosol] + H+ [cytosol] + phosphate [cytosol]

48. D-glucosamine transport via PEP:Pyr PTS
   D-Glucosamine [extracellular space] + Phosphoenolpyruvate [cytosol] => D-Glucosamine 6-phosphate [cytosol] + Pyruvate [cytosol]
   Genes: CN85_RS10735 and unknown gene

49. Glycoaldehydye reversible transport
   glycolaldehyde [extracellular space] <=> glycolaldehyde [cytosol]

50. glucuronate transport in via proton symport
   D-glucuronate [extracellular space] + H+ [extracellular space] <=> D-glucuronate [cytosol] + H+ [cytosol]

51. D-glucose transport via ABC system, EC 3.6.3.17
   ATP [cytosol] + D-glucose [extracellular space] + H2O [cytosol] => ADP [cytosol] + D-glucose [cytosol] + H+ [cytosol] + phosphate [cytosol]
   Genes: ((CN85_RS12005 or CN85_RS08635) and (CN85_RS12010 or CN85_RS03715) and CN85_RS12015) or CN85_RS07625

52. D-glucose transport via PEP:Pyr PTS
   D-glucose [extracellular space] + Phosphoenolpyruvate [cytosol] => D-Glucose 6-phosphate [cytosol] + Pyruvate [cytosol]
   Genes: unknown genes and CN85_RS10735) or (CN85_RS06045 and CN85_RS06045)

53. L-glutamate transport via proton symport, reversible
   L-glutamate [extracellular space] + H+ [extracellular space] <=> L-glutamate [cytosol] + H+ [cytosol]

54. Glycyl-L-asparagine transport via ABC system
   ATP [cytosol] + Glycyl-L-asparagine [extracellular space] + H2O [cytosol] => ADP [cytosol] + Glycyl-L-asparagine [cytosol] + H+ [cytosol] + phosphate [cytosol]
   Genes: CN85_RS11965 or CN85_RS11975 or CN85_RS11970 or (CN85_RS11985 or CN85_RS09875 or CN85_RS07355 or CN85_RS14835 or CN85_RS06795)

55. Glycyl-L-aspartate transport via ABC system
   ATP [cytosol] + Glycyl-L-aspartate [extracellular space] + H2O [cytosol] => ADP [cytosol] + Glycyl-L-aspartate [cytosol] + H+ [cytosol] + phosphate [cytosol]
   Genes: CN85_RS11965 or CN85_RS11975 or CN85_RS11970 or (CN85_RS07355 or CN85_RS11985 or CN85_RS09875 or CN85_RS06795 or CN85_RS14835)

56. Glycine betaine transport via ABC system
   ATP [cytosol] + glycine betaine [extracellular space] + H2O [cytosol] => ADP [cytosol] + glycine betaine [cytosol] + H+ [cytosol] + phosphate [cytosol]
   Genes: CN85_RS08910 or CN85_RS08905

57. Gly-Cys ABC transporter
   ATP [cytosol] + Gly-Cys [extracellular space] + H2O [cytosol] => ADP [cytosol] + Gly-Cys [cytosol] + H+ [cytosol] + phosphate [cytosol]
   Genes: CN85_RS11965 or CN85_RS11975 or CN85_RS11970 or (CN85_RS07355 or CN85_RS11985 or CN85_RS09875 or CN85_RS06795 or CN85_RS14835)

58. Glycerol Transport via Channel
   Glycerol [cytosol] <=> Glycerol [extracellular space]
   Genes: CN85_RS13710

59. Glycyl-L-glutamine transport via ABC system
   ATP [cytosol] + Glycyl-L-glutamine [extracellular space] + H2O [cytosol] => ADP [cytosol] + Glycyl-L-glutamine [cytosol] + H+ [cytosol] + phosphate [cytosol]
   Genes: CN85_RS11965 or CN85_RS11975 or CN85_RS11970 or (CN85_RS07355 or CN85_RS11985 or CN85_RS09875 or CN85_RS06795 or CN85_RS14835)

60. Glycyl-L-glutamate transport via ABC system
   ATP [cytosol] + Glycyl-L-glutamate [extracellular space] + H2O [cytosol] => ADP [cytosol] + Glycyl-L-glutamate [cytosol] + H+ [cytosol] + phosphate [cytosol]
   Genes: CN85_RS11965 or CN85_RS11975 or CN85_RS11970 or (CN85_RS11985 or CN85_RS09875 or CN85_RS07355 or CN85_RS06795 or CN85_RS14835)

61. Transport of Glycylleucine by the Apical Pept1 Amino Acid Transporters
   Glycylleucine [extracellular space] + H+ [extracellular space] => Glycylleucine [cytosol] + H+ [cytosol]
   Genes: CN85_RS11965 or CN85_RS11975 or CN85_RS11970 or (CN85_RS07355 or CN85_RS11985 or CN85_RS09875 or CN85_RS14835 or CN85_RS06795)

62. Glycyl-L-methionine transport via ABC system
   ATP [cytosol] + Glycyl-L-methionine [extracellular space] + H2O [cytosol] => ADP [cytosol] + Glycyl-L-methionine [cytosol] + H+ [cytosol] + phosphate [cytosol]
   Genes: CN85_RS11965 or CN85_RS11975 or CN85_RS11970 or (CN85_RS14835 or CN85_RS06795 or CN85_RS07355 or CN85_RS09875 or CN85_RS11985)

63. Glycyl-L-phenylalanine transport via ABC system
   ATP [cytosol] + Glycylphenylalanine [extracellular space] + H2O [cytosol] => ADP [cytosol] + Glycylphenylalanine [cytosol] + H+ [cytosol] + phosphate [cytosol]
   Genes: CN85_RS11965 or CN85_RS11975 or CN85_RS11970 or (CN85_RS14835 or CN85_RS06795 or CN85_RS11985 or CN85_RS09875 or CN85_RS07355)

64. Glycyl-L-proline transport via ABC system
   ATP [cytosol] + Glycylproline [extracellular space] + H2O [cytosol] => ADP [cytosol] + Glycylproline [cytosol] + H+ [cytosol] + phosphate [cytosol]
   Genes: CN85_RS11965 or CN85_RS11975 or CN85_RS11970 or (CN85_RS06795 or CN85_RS14835 or CN85_RS09875 or CN85_RS11985 or CN85_RS07355)

65. Glycyl-L-tyrosine transport via ABC system
   ATP [cytosol] + Glycyl-L-tyrosine [extracellular space] + H2O [cytosol] => ADP [cytosol] + Glycyl-L-tyrosine [cytosol] + H+ [cytosol] + phosphate [cytosol]
   Genes: CN85_RS11965 or CN85_RS11975 or CN85_RS11970 or (CN85_RS07355 or CN85_RS11985 or CN85_RS09875 or CN85_RS06795 or CN85_RS14835)

66. H2O Transport via Diffusion
   H2O [extracellular space] <=> H2O [cytosol]

67. h2s transport (diffusion)
   Hydrogen sulfide [extracellular space] <=> Hydrogen sulfide [cytosol]

68. Heme transport via ABC system, EC 3.6.3.41
   ATP [cytosol] + H2O [cytosol] + Protoheme [extracellular space] => ADP [cytosol] + H+ [cytosol] + Protoheme [cytosol] + phosphate [cytosol]

69. Mercury (Hg+2) ABC transporter
   ATP [cytosol] + H2O [cytosol] + Hg2+ [cytosol] => ADP [cytosol] + H+ [cytosol] + Hg2+ [extracellular space] + phosphate [cytosol]
   Genes: CN85_RS05915 or CN85_RS13310

70. L-histidine reversible transport via proton symport
   H+ [extracellular space] + L-histidine [extracellular space] <=> H+ [cytosol] + L-histidine [cytosol]

71. Hydroxymethylpyrimidine transport via ABC
   4-Amino-5-hydroxymethyl-2-methylpyrimidine [extracellular space] + ATP [cytosol] + H2O [cytosol] => 4-Amino-5-hydroxymethyl-2-methylpyrimidine [cytosol] + ADP [cytosol] + H+ [cytosol] + phosphate [cytosol]
   Genes: 760792.3.548_26.peg or 760792.3.549_29.peg or 760792.3.550_28.peg

72. L-isoleucine transport via ABC system
   ATP [cytosol] + H2O [cytosol] + L-isoleucine [extracellular space] => ADP [cytosol] + H+ [cytosol] + L-isoleucine [cytosol] + phosphate [cytosol]
   Genes: 760792.3.576_22.peg or 760792.3.578_23.peg or 760792.3.579_26.peg or 760792.3.580_25.peg or 760792.3.581_24.peg

73. Transport of L-Isoleucine  via Diffusion
   L-isoleucine [extracellular space] <=> L-isoleucine [cytosol]
   Genes: 760792.3.163_29.peg

74. L isoleucine transport in via proton symport
   H+ [extracellular space] + L-isoleucine [extracellular space] => H+ [cytosol] + L-isoleucine [cytosol]
   Genes: CN85_RS05460

75. Transport of L-Isoleucine  via Sodium Symport
   L-isoleucine [extracellular space] + Sodium [extracellular space] => L-isoleucine [cytosol] + Sodium [cytosol]
   Genes: 760792.3.455_27.peg

76. Inulin import through ABC transport system
   ATP [cytosol] + H2O [cytosol] + Chicory inulin [extracellular space] => ADP [cytosol] + H+ [cytosol] + Chicory inulin [cytosol] + phosphate [cytosol]

77. Lactose transport via PEP:Pyr PTS, EC 2.8.3.1
   Lactose [extracellular space] + Phosphoenolpyruvate [cytosol] => Lactose 6-phosphate [cytosol] + Pyruvate [cytosol]
   Genes: (CN85_RS10775 or CN85_RS09385) or (CN85_RS09395 or CN85_RS10780) or (CN85_RS09385 or CN85_RS10775)

78. Lanosterol transport
   lanosterol [extracellular space] <=> lanosterol [cytosol]

79. L-leucine transport via ABC system
   ATP [cytosol] + H2O [cytosol] + L-leucine [extracellular space] => ADP [cytosol] + H+ [cytosol] + L-leucine [cytosol] + phosphate [cytosol]
   Genes: 760792.3.576_22.peg or 760792.3.578_23.peg or 760792.3.579_26.peg or 760792.3.580_25.peg or 760792.3.581_24.peg

80. L-leucine reversible transport via proton symport
   H+ [extracellular space] + L-leucine [extracellular space] <=> H+ [cytosol] + L-leucine [cytosol]
   Genes: CN85_RS05460

81. Transport of L-Leucine via Sodium Symport
   L-leucine [extracellular space] + Sodium [extracellular space] => L-leucine [cytosol] + Sodium [cytosol]
   Genes: 760792.3.455_27.peg

82. L-lysine reversible transport via proton symport
   H+ [extracellular space] + L-lysine [extracellular space] <=> H+ [cytosol] + L-lysine [cytosol]
   Genes: 760792.3.1309_27.peg or 760792.3.1310_23.peg

83. L-Lactate Reversible Transport via Proton Symport
   H+ [extracellular space] + L-lactate [extracellular space] <=> H+ [cytosol] + L-lactate [cytosol]

84. maltohexaose transport via ABC system
   ATP [cytosol] + H2O [cytosol] + Maltohexaose [extracellular space] => ADP [cytosol] + H+ [cytosol] + Maltohexaose [cytosol] + phosphate [cytosol]
   Genes: CN85_RS13345 or CN85_RS13350 or CN85_RS13340

85. Maltotriose transport via ABC system, EC 3.6.3
   ATP [cytosol] + H2O [cytosol] + maltotriose [extracellular space] => ADP [cytosol] + H+ [cytosol] + maltotriose [cytosol] + phosphate [cytosol]
   Genes: CN85_RS13350 and unknown gene and CN85_RS13345 and CN85_RS13340

86. maltose transport via ABC system, EC 3.6.3.19
   ATP [cytosol] + H2O [cytosol] + Maltose [extracellular space] => ADP [cytosol] + H+ [cytosol] + Maltose [cytosol] + phosphate [cytosol]
   Genes: (CN85_RS12015 and (CN85_RS08635 or CN85_RS12005) and (CN85_RS12010 or CN85_RS03715)) or CN85_RS07625 or (CN85_RS13350 and CN85_RS13345 and CN85_RS13340)

87. maltose transport via PEP:Pyr PTS
   Maltose [extracellular space] + Phosphoenolpyruvate [cytosol] => Maltose 6-phosphate [cytosol] + Pyruvate [cytosol]
   Genes: CN85_RS06045 and unknown gene and CN85_RS06045 and CN85_RS10735

88. mannotriose transport via ABC transporter
   ATP [cytosol] + H2O [cytosol] + mannotriose (beta-1,4) [extracellular space] => ADP [cytosol] + H+ [cytosol] + mannotriose (beta-1,4) [cytosol] + phosphate [cytosol]

89. D-mannose transport via PEP:Pyr PTS
   D-Mannose [extracellular space] + Phosphoenolpyruvate [cytosol] => D-Mannose 6-phosphate [cytosol] + Pyruvate [cytosol]
   Genes: (CN85_RS13600 or CN85_RS04680) or (CN85_RS04690 and (CN85_RS13605 or CN85_RS04685) and CN85_RS10735 and unknown gene and CN85_RS04690)

90. L-methionyl-L-alanine transport via ABC system
   ATP [cytosol] + H2O [cytosol] + L-methionyl-L-alanine [extracellular space] => ADP [cytosol] + H+ [cytosol] + L-methionyl-L-alanine [cytosol] + phosphate [cytosol]
   Genes: CN85_RS11965 or CN85_RS11975 or CN85_RS11970 or (CN85_RS09875 or CN85_RS11985 or CN85_RS07355 or CN85_RS06795 or CN85_RS14835)

91. D-methionine transport via ABC system
   ATP [cytosol] + H2O [cytosol] + D-Methionine [extracellular space] => ADP [cytosol] + H+ [cytosol] + D-Methionine [cytosol] + phosphate [cytosol]
   Genes: CN85_RS04035 and CN85_RS04050 and unknown gene

92. L-methionine S-oxide transport via ABC system
   ATP [cytosol] + H2O [cytosol] + L-Methionine Sulfoxide [extracellular space] => ADP [cytosol] + H+ [cytosol] + L-Methionine Sulfoxide [cytosol] + phosphate [cytosol]
   Genes: CN85_RS04035 and unknown gene and CN85_RS04050

93. L-methionine R-oxide transport via ABC system
   ATP [cytosol] + H2O [cytosol] + L-methionine-R-sulfoxide [extracellular space] => ADP [cytosol] + H+ [cytosol] + L-methionine-R-sulfoxide [cytosol] + phosphate [cytosol]
   Genes: unknown gene and CN85_RS04050 and CN85_RS04035

94. L-methionine transport via ABC system
   ATP [cytosol] + H2O [cytosol] + L-methionine [extracellular space] => ADP [cytosol] + H+ [cytosol] + L-methionine [cytosol] + phosphate [cytosol]
   Genes: 760792.3.1274_28.peg or 760792.3.1275_27.peg or 760792.3.1277_26.peg or 760792.3.167_25.peg or 760792.3.169_23.peg or 760792.3.170_24.peg or 760792.3.1918_23.peg

95. Menaquinone secretion (menaquinone 7)
   Menaquinone 7 [extracellular space] => Menaquinone 7 [cytosol]

96. mannitol transport via PEP:Pyr PTS
   D-Mannitol [extracellular space] + Phosphoenolpyruvate [cytosol] => D-Mannitol 1-phosphate [cytosol] + Pyruvate [cytosol]
   Genes: unknown genes and CN85_RS10735 and unknown gene

97. manganese transport via ABC system, EC 3.6.3.35
   ATP [cytosol] + H2O [cytosol] + Mn2+ [extracellular space] => ADP [cytosol] + H+ [cytosol] + Mn2+ [cytosol] + phosphate [cytosol]
   Genes: CN85_RS07950 and CN85_RS07955 and unknown gene and CN85_RS07945

98. Nicotinic acid transport in via ABC transporter
   ATP [cytosol] + H2O [cytosol] + Nicotinate [extracellular space] => ADP [cytosol] + H+ [cytosol] + Nicotinate [cytosol] + phosphate [cytosol]
   Genes: 760792.3.1617.peg

99. Sodium Proton Antiporter (H:Na Is 1:1)
   H+ [extracellular space] + Sodium [cytosol] <=> H+ [cytosol] + Sodium [extracellular space]
   Genes: CN85_RS05600 or (unknown gene and CN85_RS05600)

100. Nicotinamide transport by proton symport reversible
   H+ [cytosol] + Nicotinamide [cytosol] <=> H+ [extracellular space] + Nicotinamide [extracellular space]

101. Transport of Ammonium ion, EC 3.2.1.18
   Ammonium [extracellular space] <=> Ammonium [cytosol]

102. NMN permease
   NMN [extracellular space] => NMN [cytosol]
   Genes: 760792.3.1172_8.peg

103. O2 transport in via diffusion
   O2 [extracellular space] => O2 [cytosol]

104. Lead (Pb+2) ABC transporter
   ATP [cytosol] + H2O [cytosol] + Lead [cytosol] => ADP [cytosol] + H+ [cytosol] + Lead [extracellular space] + phosphate [cytosol]
   Genes: CN85_RS05915 or CN85_RS13310

105. phosphate transport via ABC system, EC 3.6.3.27
   ATP [cytosol] + H2O [cytosol] + phosphate [extracellular space] => ADP [cytosol] + H+ [cytosol] + 2 phosphate [cytosol]
   Genes: (CN85_RS11555 or CN85_RS13230) and (CN85_RS11550 or CN85_RS13235) and (CN85_RS13245 or CN85_RS11540 or CN85_RS11535) and (CN85_RS11545 or CN85_RS13240)

106. PIt7ir
   3 Sodium [extracellular space] + phosphate [extracellular space] => 3 Sodium [cytosol] + phosphate [cytosol]
   Genes: CN85_RS09310

107. Pantothenate transport via ECF transporter
   ATP [cytosol] + H2O [cytosol] + (R)-Pantothenate [extracellular space] => ADP [cytosol] + H+ [cytosol] + phosphate [cytosol] + (R)-Pantothenate [cytosol]

108. L-proline transport via ABC system
   ATP [cytosol] + H2O [cytosol] + L-proline [extracellular space] => ADP [cytosol] + H+ [cytosol] + phosphate [cytosol] + L-proline [cytosol]
   Genes: CN85_RS08910 or CN85_RS08905

109. Putrescine-ABC transport, EC 3.6.3.31
   ATP [cytosol] + H2O [cytosol] + Putrescine [extracellular space] => ADP [cytosol] + H+ [cytosol] + phosphate [cytosol] + Putrescine [cytosol]
   Genes: unknown gene and CN85_RS11490 and unknown genes and CN85_RS11485 and CN85_RS11495 and CN85_RS11500

110. Pyridoxine transport via ECF transporter
   ATP [cytosol] + H2O [cytosol] + Pyridoxine [extracellular space] => ADP [cytosol] + H+ [cytosol] + phosphate [cytosol] + Pyridoxine [cytosol]
   Genes: 760792.3.925_18.peg

111. Ubiquinone-8 uptake via ABC transporter
   ATP [cytosol] + H2O [cytosol] + Ubiquinone-8 [extracellular space] => ADP [cytosol] + H+ [cytosol] + phosphate [cytosol] + Ubiquinone-8 [cytosol]

112. raffinose transport via ABC system (import)
   ATP [cytosol] + H2O [cytosol] + Raffinose [extracellular space] => ADP [cytosol] + H+ [cytosol] + phosphate [cytosol] + Raffinose [cytosol]

113. riboflavin transport in via proton symport reversible
   H+ [extracellular space] + Riboflavin [extracellular space] <=> H+ [cytosol] + Riboflavin [cytosol]
   Genes: CN85_RS09340

114. salicin transport via PEP:Pyr PTS
   Phosphoenolpyruvate [cytosol] + Salicin [extracellular space] => Pyruvate [cytosol] + Salicin 6-phosphate [cytosol]
   Genes: CN85_RS05245 and CN85_RS05245 and CN85_RS05245 and unknown gene and CN85_RS10735

115. D sorbitol transport via PEPPyr PTS
   Phosphoenolpyruvate [cytosol] + D-glucitol [extracellular space] => Pyruvate [cytosol] + D-Sorbitol 6-phosphate [cytosol]
   Genes: unknown genes and CN85_RS10735

116. sulfate transport in via proton symport
   H+ [extracellular space] + sulfate [extracellular space] <=> H+ [cytosol] + sulfate [cytosol]

117. spermidine transport via ABC system, EC 3.6.3.31
   ATP [cytosol] + H2O [cytosol] + Spermidine [extracellular space] => ADP [cytosol] + H+ [cytosol] + phosphate [cytosol] + Spermidine [cytosol]
   Genes: CN85_RS11500 and unknown gene and CN85_RS11485 and CN85_RS11495 and unknown gene and CN85_RS11490 and unknown gene

118. stachyose transport via ABC system (import)
   ATP [cytosol] + H2O [cytosol] + Stachyose [extracellular space] => ADP [cytosol] + H+ [cytosol] + phosphate [cytosol] + Stachyose [cytosol]

119. succinate transport via proton symport
   H+ [extracellular space] + Succinate [extracellular space] <=> H+ [cytosol] + Succinate [cytosol]

120. sucrose transport via PEP:Pyr PTS, EC 2.7.1.69
   Phosphoenolpyruvate [cytosol] + Sucrose [extracellular space] => Pyruvate [cytosol] + Sucrose 6-phosphate [cytosol]
   Genes: CN85_RS08330 and CN85_RS10735 and unknown gene and CN85_RS08330

121. thiamine transport via ABC system
   ATP [cytosol] + H2O [cytosol] + Thiamin [extracellular space] => ADP [cytosol] + H+ [cytosol] + phosphate [cytosol] + Thiamin [cytosol]
   Genes: 760792.3.2162_25.peg or 760792.3.2163_43.peg or 760792.3.2164_44.peg

122. L-threonine reversible transport via proton symport
   H+ [extracellular space] + L-threonine [extracellular space] <=> H+ [cytosol] + L-threonine [cytosol]

123. Trimethylamine N-oxide transport via proton symport, reversible
   H+ [extracellular space] + Trimethylamine N-oxide [extracellular space] <=> H+ [cytosol] + Trimethylamine N-oxide [cytosol]

124. Trimethylamine transport via proton symport, reversible
   H+ [extracellular space] + trimethylamine [extracellular space] <=> H+ [cytosol] + trimethylamine [cytosol]

125. trehalose transport via PEP:Pyr PTS, EC 2.7.1.69
   Phosphoenolpyruvate [cytosol] + Trehalose [extracellular space] => Pyruvate [cytosol] + alpha,alpha-Trehalose 6-phosphate [cytosol]
   Genes: unknown gene and CN85_RS10735 and CN85_RS09020 and CN85_RS09020

126. uracil transport in via proton symport
   H+ [extracellular space] + uracil [extracellular space] => H+ [cytosol] + uracil [cytosol]
   Genes: CN85_RS11225

127. L-valine transport via ABC system
   ATP [cytosol] + H2O [cytosol] + L-valine [extracellular space] => ADP [cytosol] + H+ [cytosol] + phosphate [cytosol] + L-valine [cytosol]
   Genes: 760792.3.576_22.peg or 760792.3.578_23.peg or 760792.3.579_26.peg or 760792.3.580_25.peg or 760792.3.581_24.peg

128. L-Valine Transport via Diffusion (Extracellular to Cytosol)
   L-valine [extracellular space] <=> L-valine [cytosol]
   Genes: 760792.3.163_29.peg

129. L valine transport in via proton symport
   H+ [extracellular space] + L-valine [extracellular space] => H+ [cytosol] + L-valine [cytosol]
   Genes: CN85_RS05460

130. L-Valine Transport in via Sodium Symport
   Sodium [extracellular space] + L-valine [extracellular space] => Sodium [cytosol] + L-valine [cytosol]
   Genes: 760792.3.455_27.peg

131. xanthine transport in via proton symport
   H+ [extracellular space] + Xanthine [extracellular space] => H+ [cytosol] + Xanthine [cytosol]
   Genes: 760792.3.1161.peg

132. D-xylose transport via ABC system
   ATP [cytosol] + H2O [cytosol] + aldehydo-D-xylose [extracellular space] => ADP [cytosol] + H+ [cytosol] + phosphate [cytosol] + aldehydo-D-xylose [cytosol]

133. Free Diffusion
   formaldehyde [extracellular space] <=> formaldehyde [cytosol]

134. Major Facilitator(MFS) TCDB:2.A.1.14.6
   Chloride [extracellular space] <=> Chloride [cytosol]

135. Copper transport via ABC system, EC 3.6.3.4
   ATP [cytosol] + Cu2+ [extracellular space] + H2O [cytosol] => ADP [cytosol] + Cu2+ [cytosol] + H+ [cytosol] + phosphate [cytosol]
   Genes: CN85_RS13310 or CN85_RS05915

136. Copper export via ATPase, EC 3.6.3, 3.6.3.4
   ATP [cytosol] + Cu2+ [cytosol] + H2O [cytosol] => ADP [cytosol] + Cu2+ [extracellular space] + H+ [cytosol] + phosphate [cytosol]
   Genes: CN85_RS13310 or CN85_RS05915

137. magnesium transport via ABC system, EC 3.6.3.2
   ATP [cytosol] + H2O [cytosol] + magnesium [extracellular space] => ADP [cytosol] + H+ [cytosol] + magnesium [cytosol] + phosphate [cytosol]

138. magnesium transport in/out via permease (no H+)
   magnesium [cytosol] <=> magnesium [extracellular space]
   Genes: CN85_RS04155 or CN85_RS08480

Genes: CN85_RS08135, CN85_RS10735, CN85_RS11965, CN85_RS11975, CN85_RS11970, CN85_RS09875, CN85_RS11985, CN85_RS07355, CN85_RS06795, CN85_RS14835, CN85_RS05245, CN85_RS08635, CN85_RS12005, CN85_RS03715, CN85_RS12010, CN85_RS12015, CN85_RS07625, 760792.3.771_30.peg, 760792.3.809_16.peg, CN85_RS05915, CN85_RS13310, CN85_RS08890, CN85_RS04840, CN85_RS04530, CN85_RS12850, CN85_RS09405, CN85_RS12860, CN85_RS04830, CN85_RS04520, CN85_RS12855, CN85_RS04820, CN85_RS04525, CN85_RS04155, CN85_RS08480, 760792.3.166_19.peg, 760792.3.449_19.peg, 760792.3.747_25.peg, 760792.3.748_24.peg, 760792.3.749_23.peg, 760792.3.2185_27.peg, CN85_RS07795, CN85_RS06685, CN85_RS06045, CN85_RS08910, CN85_RS08905, CN85_RS13710, 760792.3.548_26.peg, 760792.3.549_29.peg, 760792.3.550_28.peg, 760792.3.576_22.peg, 760792.3.578_23.peg, 760792.3.579_26.peg, 760792.3.580_25.peg, 760792.3.581_24.peg, CN85_RS05460, 760792.3.455_27.peg, 760792.3.163_29.peg, CN85_RS09380, CN85_RS03655, CN85_RS09375, CN85_RS03660, CN85_RS10775, CN85_RS09385, CN85_RS09395, CN85_RS10780, 760792.3.1309_27.peg, 760792.3.1310_23.peg, CN85_RS13345, CN85_RS13350, CN85_RS13340, CN85_RS13600, CN85_RS04680, CN85_RS04690, CN85_RS13605, CN85_RS04685, CN85_RS04035, CN85_RS04050, 760792.3.1274_28.peg, 760792.3.1275_27.peg, 760792.3.1277_26.peg, 760792.3.167_25.peg, 760792.3.169_23.peg, 760792.3.170_24.peg, 760792.3.1918_23.peg, CN85_RS07950, CN85_RS07955, CN85_RS07945, 760792.3.1617.peg, CN85_RS05600, 760792.3.1172_8.peg, CN85_RS11555, CN85_RS13230, CN85_RS11550, CN85_RS13235, CN85_RS13245, CN85_RS11540, CN85_RS11535, CN85_RS11545, CN85_RS13240, CN85_RS09310, CN85_RS11490, CN85_RS11485, CN85_RS11495, CN85_RS11500, 760792.3.925_18.peg, CN85_RS09340, CN85_RS08330, 760792.3.2162_25.peg, 760792.3.2163_43.peg, 760792.3.2164_44.peg, CN85_RS09020, CN85_RS11225, 760792.3.1161.peg, CN85_RS13645, CN85_RS13650, 760792.3.2111.peg